SRR9274966.asm1 (Gibbons-Lab/2021_microbiome_course_data): Cofactor and Prosthetic Group Metabolism
Organism: an organism or community that the file does not name
18 reactions and 15 genes.
The model file names no subsystems; reactions are grouped by the subsystem or pathway that their identifiers have in BiGG, VMH, KEGG or MetaCyc, so a group may be only a fragment of its pathway.

1. 4-(cytidine 5'-diphospho)-2-C-methyl-D-erythritol kinase
   4-(cytidine 5'-diphospho)-2-C-methyl-D-erythritol + ATP => 2-phospho-4-(cytidine 5'-diphospho)-2-C-methyl-D-erythritol + ADP + H+  (cytosol)
   Genes: k141_16_106

2. Dephospho-CoA kinase
   ATP + Dephospho-CoA => ADP + CoA + H+  (cytosol)
   Genes: k141_28_15

3. GTP cyclohydrolase II
   GTP + 3 H2O => 2 5 Diamino 6 hydroxy 4 5 phosphoribosylamino pyrimidine + Formate + 2 H+ + Diphosphate  (cytosol)

4. ATP:GTP 3'-diphosphotransferase, EC 2.7.6.5
   ATP + GTP => AMP + Guanosine 3'-diphosphate 5'-triphosphate + H+  (cytosol)
   Genes: k141_40_2 or k141_40_36
   Rhea 22088, 22089; KEGG R00429; MetaNetX MNXR100457

5. Hydroxymethylpyrimidine kinase (ATP)
   4-Amino-5-hydroxymethyl-2-methylpyrimidine + ATP => 4-Amino-2-methyl-5-phosphomethylpyrimidine + ADP + H+  (cytosol)
   Genes: k141_70_16

6. Lipoate-ATP adenylate transferase
   ATP + H+ + Lipoate => Lipoyl-AMP + Diphosphate  (cytosol)
   Genes: k141_45_11

7. NAD kinase
   ATP + NAD+ => ADP + NADP+ + H+  (cytosol)
   Genes: k141_28_65

8. Pyridoxal kinase
   ATP + Pyridoxal => ADP + Pyridoxal 5'-phosphate + H+  (cytosol)
   Genes: k141_70_16

9. Riboflavin kinase
   ATP + Riboflavin C17H20N4O6 => ADP + FMN C17H19N4O9P + H+  (cytosol)
   Genes: k141_26_20

10. FMN adenylyltransferase
   ATP + FMN C17H19N4O9P + H+ => FAD + Diphosphate  (cytosol)
   Genes: k141_26_20

11. Riboflavin synthase
   4-(1-D-Ribitylamino)-5-aminouracil + 3,4-dihydroxy-2-butanone 4-phosphate => 6,7-Dimethyl-8-(1-D-ribityl)lumazine + 2 H2O + Phosphate  (cytosol)

12. Staphyloferrin A Mediated Iron Acquisition
   Fe2+ + Staphyloferrin A <=> Iron bound extracellular staphyloferrin A  (extracellular space)
   Genes: k141_28_20

13. Staphyloferrin B Mediated Iron Acquisition
   Fe2+ + Staphyloferrin B <=> Iron bound extracellular staphyloferrin B  (extracellular space)
   Genes: k141_28_20

14. Hydrogen peroxide reductase (thioredoxin), EC 1.11.1.15, 1.11.1.16
   Hydrogen peroxide + Reduced thioredoxin => 2 H2O + Oxidized thioredoxin  (cytosol)
   Genes: k141_16_67 or k141_45_3 or k141_4_24 or (k141_16_67 and k141_45_3)
   MetaNetX MNXR104815

15. Thiazole phosphate synthesis
   ATP + L-Cysteine + 1-deoxy-D-xylulose 5-phosphate + L-Tyrosine => 4-Hydroxy-benzyl alcohol + 4-Methyl-5-(2-phosphoethyl)-thiazole + L-Alanine + AMP + CO2 + H2O + Diphosphate + H+  (cytosol)
   Genes: k141_40_64

16. Glycine-cleavage complex
   GcvH N6-(lipoyl)lysine + Glycine + H+ => CO2 + S-Aminomethyldihydrolipoylprotein (gcvH)  (cytosol)
   Genes: k141_45_7

17. Glycine cleavage complex
   S-Aminomethyldihydrolipoylprotein (gcvH) + 5,6,7,8-Tetrahydrofolate => Dihydrolipolprotein (gcvH) + 5,10-Methylenetetrahydrofolate + Ammonium  (cytosol)
   Genes: k141_45_7

18. Glycine-cleavage complex
   Dihydrolipolprotein (gcvH) + NAD+ <=> GcvH N6-(lipoyl)lysine + H+ + NADH  (cytosol)
   Genes: k141_28_97 and k141_45_7